Path2Models BMID000000142592: Fatty acid biosynthesis
Organism: Leuconostoc carnosum (strain JB16)
42 reactions and 14 genes.
The model assigns no subsystems; reactions are grouped by the KEGG pathway of their KEGG reaction, so a group may be only a fragment of its pathway. Arrows are two-way because the pipeline did not curate directions.

1. Hexadecanoyl-[acyl-carrier protein]:malonyl-CoA C-acyltransferase(decarboxylating, oxoacyl- and enoyl-reducing) (MNXR1835_i), EC 1.3.1.9, 2.3.1.86
   H(+) + NADH(2-) + trans-Hexadec-2-enoyl-[acp] <-> NAD(+) + palmitoyl-[acyl-carrier protein]  (intracellular)
   Genes: C270_06475

2. R07762 (MNXR36453_i), EC 2.3.1.179, 2.3.1.199, 2.3.1.41
   CO(2) + 3-Oxostearoyl-[acp] + holo-[acyl-carrier protein] <-> carboxyacetyl-[acyl-carrier protein] + palmitoyl-[acyl-carrier protein]  (intracellular)
   Genes: C270_06460

3. Hexadecanoyl-[acyl-carrier protein:malonyl-CoA C-acyltransferase(decarboxylating, oxoacyl- and enoyl-reducing and thioester-hydrolysing) (MNXR1836_i), EC 1.3.1.10, 2.3.1.85
   H(+) + trans-Hexadec-2-enoyl-[acp] + NADPH <-> NADP(+) + palmitoyl-[acyl-carrier protein]  (intracellular)
   Genes: C270_06475

4. R07763 (MNXR192_i), EC 1.1.1.100
   H(+) + 3-Oxostearoyl-[acp] + NADPH <-> 3-Hydroxyoctadecanoyl-[acp] + NADP(+)  (intracellular)
   Genes: C270_03785 or C270_04250 or C270_06465

5. R07764 (MNXR148_i), EC 4.2.1.134
   H2O + (2E)-Octadecenoyl-[acp] <-> 3-Hydroxyoctadecanoyl-[acp]  (intracellular)
   Genes: C270_06450 or C270_06495

6. (3R)-3-Hydroxypalmitoyl-[acyl-carrier-protein]:NADP+ oxidoreductase (MNXR190_i), EC 1.1.1.100, 2.3.1.85, 2.3.1.86
   H(+) + 3-oxopalmitoyl-[acyl-carrier protein] + NADPH <-> (3R)-3-Hydroxypalmitoyl-[acyl-carrier protein] + NADP(+)  (intracellular)
   Genes: C270_03785 or C270_04250 or C270_06465

7. (3R)-3-Hydroxypalmitoyl-[acyl-carrier-protein] hydro-lyase (MNXR146_i), EC 2.3.1.85, 2.3.1.86, 4.2.1.59, 4.2.1.61
   H2O + trans-Hexadec-2-enoyl-[acp] <-> (3R)-3-Hydroxypalmitoyl-[acyl-carrier protein]  (intracellular)
   Genes: C270_06450 or C270_06495

8. (3R)-3-Hydroxytetradecanoyl-[acyl-carrier-protein]:NADP+ oxidoreductase (MNXR188_i), EC 1.1.1.100, 2.3.1.85, 2.3.1.86
   H(+) + 3-Oxotetradecanoyl-[acp] + NADPH <-> (3R)-3-Hydroxytetradecanoyl-[acyl-carrier protein] + NADP(+)  (intracellular)
   Genes: C270_03785 or C270_04250 or C270_06465

9. (3R)-3-Hydroxypalmitoyl-[acyl-carrier-protein] hydro-lyase (MNXR144_i), EC 2.3.1.85, 2.3.1.86, 4.2.1.59, 4.2.1.61
   H2O + trans-Tetradec-2-enoyl-[acp] <-> (3R)-3-Hydroxytetradecanoyl-[acyl-carrier protein]  (intracellular)
   Genes: C270_06450 or C270_06495

10. (3R)-3-Hydroxydodecanoyl-[acyl-carrier-protein]:NADP+ oxidoreductase (MNXR186_i), EC 1.1.1.100, 2.3.1.85, 2.3.1.86
   H(+) + 3-Oxododecanoyl-[acp] + NADPH <-> (R)-3-Hydroxydodecanoyl-[acp] + NADP(+)  (intracellular)
   Genes: C270_03785 or C270_04250 or C270_06465

11. (3R)-3-Hydroxybutanoyl-[acyl-carrier-protein] hydro-lyase (MNXR142_i), EC 2.3.1.85, 2.3.1.86, 4.2.1.58, 4.2.1.59, 4.2.1.60, 4.2.1.61
   H2O + trans-Dodec-2-enoyl-[acp] <-> (R)-3-Hydroxydodecanoyl-[acp]  (intracellular)
   Genes: C270_06450 or C270_06495

12. (3R)-3-Hydroxydecanoyl-[acyl-carrier-protein]:NADP+ oxidoreductase (MNXR185_i), EC 1.1.1.100, 2.3.1.85, 2.3.1.86
   H(+) + 3-Oxodecanoyl-[acp] + NADPH <-> (3R)-3-Hydroxydecanoyl-[acyl-carrier protein] + NADP(+)  (intracellular)
   Genes: C270_03785 or C270_04250 or C270_06465

13. (3R)-3-Hydroxybutanoyl-[acyl-carrier-protein] hydro-lyase (MNXR141_i), EC 2.3.1.85, 2.3.1.86, 4.2.1.58, 4.2.1.59, 4.2.1.60, 4.2.1.61
   H2O + trans-Dec-2-enoyl-[acp] <-> (3R)-3-Hydroxydecanoyl-[acyl-carrier protein]  (intracellular)
   Genes: C270_06450 or C270_06495

14. (3R)-3-Hydroxyoctanoyl-[acyl-carrier-protein]:NADP+ oxidoreductase (MNXR196_i), EC 1.1.1.100, 2.3.1.85, 2.3.1.86
   H(+) + 3-Oxooctanoyl-[acp] + NADPH <-> (3R)-3-Hydroxyoctanoyl-[acyl-carrier protein] + NADP(+)  (intracellular)
   Genes: C270_03785 or C270_04250 or C270_06465

15. (3R)-3-Hydroxybutanoyl-[acyl-carrier-protein] hydro-lyase (MNXR152_i), EC 2.3.1.85, 2.3.1.86, 4.2.1.58, 4.2.1.59, 4.2.1.61
   H2O + trans-Oct-2-enoyl-[acp] <-> (3R)-3-Hydroxyoctanoyl-[acyl-carrier protein]  (intracellular)
   Genes: C270_06450 or C270_06495

16. (3R)-3-Hydroxyhexanoyl-[acyl-carrier-protein]:NADP+ oxidoreductase (MNXR195_i), EC 1.1.1.100, 2.3.1.85, 2.3.1.86
   H(+) + 3-Oxohexanoyl-[acp] + NADPH <-> (R)-3-Hydroxyhexanoyl-[acp] + NADP(+)  (intracellular)
   Genes: C270_03785 or C270_04250 or C270_06465

17. (3R)-3-Hydroxybutanoyl-[acyl-carrier-protein] hydro-lyase (MNXR151_i), EC 2.3.1.85, 2.3.1.86, 4.2.1.58, 4.2.1.59
   H2O + trans-Hex-2-enoyl-[acp] <-> (R)-3-Hydroxyhexanoyl-[acp]  (intracellular)
   Genes: C270_06450 or C270_06495

18. (3R)-3-Hydroxybutanoyl-[acyl-carrier protein]:NADP+ oxidoreductase (MNXR15709_i), EC 1.1.1.100, 2.3.1.85, 2.3.1.86
   H(+) + acetoacetyl-[acyl-carrier protein] + NADPH <-> NADP(+) + (3R)-3-Hydroxybutanoyl-[acyl-carrier protein]  (intracellular)
   Genes: C270_03785 or C270_04250 or C270_06465

19. (3R)-3-Hydroxybutanoyl-[acyl-carrier-protein] hydro-lyase (MNXR7646_i), EC 4.2.1.58, 4.2.1.59
   H2O + But-2-enoyl-[acyl-carrier protein] <-> (3R)-3-Hydroxybutanoyl-[acyl-carrier protein]  (intracellular)
   Genes: C270_06450 or C270_06495

20. Tetradecanoyl-[acyl-carrier protein]:malonyl-CoA C-acyltransferase(decarboxylating, oxoacyl- and enoyl-reducing and thioester-hydrolysing) (MNXR1832_i), EC 1.3.1.10, 2.3.1.85
   H(+) + trans-Tetradec-2-enoyl-[acp] + NADPH <-> NADP(+) + myristoyl-[acyl-carrier protein]  (intracellular)
   Genes: C270_06475

21. Tetradecanoyl-[acyl-carrier protein]:malonyl-CoA C-acyltransferase(decarboxylating, oxoacyl- and enoyl-reducing) (MNXR1831_i), EC 1.3.1.9, 2.3.1.86
   H(+) + NADH(2-) + trans-Tetradec-2-enoyl-[acp] <-> myristoyl-[acyl-carrier protein] + NAD(+)  (intracellular)
   Genes: C270_06475

22. Tetradecanoyl-[acyl-carrier protein]:malonyl-[acyl-carrier-protein] C-acyltransferase (decarboxylating) (MNXR36129_i), EC 2.3.1.179, 2.3.1.180, 2.3.1.41, 2.3.1.85, 2.3.1.86
   CO(2) + 3-oxopalmitoyl-[acyl-carrier protein] + holo-[acyl-carrier protein] <-> carboxyacetyl-[acyl-carrier protein] + myristoyl-[acyl-carrier protein]  (intracellular)
   Genes: C270_06460

23. Acyl-[acyl-carrier-protein]:malonyl-[acyl-carrier-protein] C-acyltransferase (decarboxylating) (MNXR36022_i), EC 2.3.1.179, 2.3.1.180, 2.3.1.41, 2.3.1.85, 2.3.1.86
   acetyl-[acyl-carrier protein] + carboxyacetyl-[acyl-carrier protein] <-> acetoacetyl-[acyl-carrier protein] + CO(2) + holo-[acyl-carrier protein]  (intracellular)
   Genes: C270_06485 or C270_06870 or C270_06460

24. acetyl-CoA:[acyl-carrier-protein] S-acetyltransferase (MNXR35617_i), EC 2.3.1.179, 2.3.1.180, 2.3.1.38, 2.3.1.41, 2.3.1.85, 2.3.1.86
   CoA + acetyl-[acyl-carrier protein] <-> acetyl-CoA(4-) + holo-[acyl-carrier protein]  (intracellular)
   Genes: C270_06485 or C270_06870

25. dodecanoyl-[acyl-carrier-protein]:malonyl-[acyl-carrier-protein] C-acyltransferase (decarboxylating) (MNXR54913_i), EC 2.3.1.179, 2.3.1.180, 2.3.1.41, 2.3.1.85, 2.3.1.86
   CO(2) + 3-Oxotetradecanoyl-[acp] + holo-[acyl-carrier protein] <-> carboxyacetyl-[acyl-carrier protein] + a dodecanoyl-[acp]  (intracellular)
   Genes: C270_06460

26. Dodecanoyl-[acyl-carrier protein]:malonyl-CoA C-acyltransferase(decarboxylating, oxoacyl- and enoyl-reducing) (MNXR55308_i), EC 1.3.1.9, 2.3.1.86
   H(+) + NADH(2-) + trans-Dodec-2-enoyl-[acp] <-> a dodecanoyl-[acp] + NAD(+)  (intracellular)
   Genes: C270_06475

27. Dodecanoyl-[acyl-carrier protein]: malonyl-CoA C-acyltransferase(decarboxylating, oxoacyl- and enoyl-reducing and thioester-hydrolysing) (MNXR55309_i), EC 1.3.1.10, 2.3.1.85
   H(+) + trans-Dodec-2-enoyl-[acp] + NADPH <-> NADP(+) + a dodecanoyl-[acp]  (intracellular)
   Genes: C270_06475

28. Decanoyl-[acyl-carrier protein]:malonyl-CoA C-acyltransferase(decarboxylating, oxoacyl- and enoyl-reducing and thioester-hydrolysing) (MNXR1826_i), EC 1.3.1.10, 2.3.1.85
   H(+) + trans-Dec-2-enoyl-[acp] + NADPH <-> decanoyl-[acyl-carrier protein] + NADP(+)  (intracellular)
   Genes: C270_06475

29. Decanoyl-[acyl-carrier protein]:malonyl-CoA C-acyltransferase(decarboxylating, oxoacyl- and enoyl-reducing) (MNXR1825_i), EC 1.3.1.9, 2.3.1.86
   H(+) + NADH(2-) + trans-Dec-2-enoyl-[acp] <-> decanoyl-[acyl-carrier protein] + NAD(+)  (intracellular)
   Genes: C270_06475

30. Decanoyl-[acyl-carrier protein]:malonyl-[acyl-carrier-protein] C-acyltransferase (decarboxylating) (MNXR36128_i), EC 2.3.1.179, 2.3.1.180, 2.3.1.41, 2.3.1.85, 2.3.1.86
   CO(2) + 3-Oxododecanoyl-[acp] + holo-[acyl-carrier protein] <-> decanoyl-[acyl-carrier protein] + carboxyacetyl-[acyl-carrier protein]  (intracellular)
   Genes: C270_06460

31. Octanoyl-[acyl-carrier protein]:malonyl-[acyl-carrier-protein] C-acyltransferase (decarboxylating) (MNXR36127_i), EC 2.3.1.179, 2.3.1.180, 2.3.1.41, 2.3.1.85, 2.3.1.86
   CO(2) + 3-Oxodecanoyl-[acp] + holo-[acyl-carrier protein] <-> carboxyacetyl-[acyl-carrier protein] + octanoyl-[acyl-carrier protein]  (intracellular)
   Genes: C270_06460

32. hexanoyl-[acyl-carrier protein]:malonyl-[acyl-carrier-protein] C-acyltransferase (decarboxylating) (MNXR36126_i), EC 2.3.1.179, 2.3.1.180, 2.3.1.41, 2.3.1.85, 2.3.1.86
   CO(2) + 3-Oxooctanoyl-[acp] + holo-[acyl-carrier protein] <-> carboxyacetyl-[acyl-carrier protein] + Hexanoyl-[acp]  (intracellular)
   Genes: C270_06460

33. Hexanoyl-[acyl-carrier protein]:malonyl-CoA C-acyltransferase(decarboxylating, oxoacyl- and enoyl-reducing) (MNXR1845_i), EC 1.3.1.9, 2.3.1.86
   H(+) + NADH(2-) + trans-Hex-2-enoyl-[acp] <-> Hexanoyl-[acp] + NAD(+)  (intracellular)
   Genes: C270_06475

34. Hexanoyl-[acyl-carrier protein]:oxoacyl- and enoyl-reducing and thioester-hydrolysing) (MNXR1846_i), EC 1.3.1.10, 2.3.1.85
   H(+) + trans-Hex-2-enoyl-[acp] + NADPH <-> Hexanoyl-[acp] + NADP(+)  (intracellular)
   Genes: C270_06475

35. Octanoyl-[acyl-carrier protein]:malonyl-CoA C-acyltransferase(decarboxylating, oxoacyl- and enoyl-reducing and thioester-hydrolysing) (MNXR1848_i), EC 1.3.1.10, 2.3.1.85
   H(+) + trans-Oct-2-enoyl-[acp] + NADPH <-> NADP(+) + octanoyl-[acyl-carrier protein]  (intracellular)
   Genes: C270_06475

36. Butyryl-[acyl-carrier protein]:malonyl-CoA C-acyltransferase(decarboxylating, oxoacyl- and enoyl-reducing and thioester-hydrolysing) (MNXR1844_i), EC 1.3.1.10
   H(+) + But-2-enoyl-[acyl-carrier protein] + NADPH <-> Butyryl-[acp] + NADP(+)  (intracellular)
   Genes: C270_06475

37. Butyryl-[acyl-carrier protein]:malonyl-CoA C-acyltransferase(decarboxylating, oxoacyl- and enoyl-reducing) (MNXR1843_i), EC 1.3.1.9, 2.3.1.86
   H(+) + NADH(2-) + But-2-enoyl-[acyl-carrier protein] <-> Butyryl-[acp] + NAD(+)  (intracellular)
   Genes: C270_06475

38. butyryl-[acyl-carrier protein]:malonyl-[acyl-carrier-protein] C-acyltransferase (decarboxylating) (MNXR36125_i), EC 2.3.1.179, 2.3.1.180, 2.3.1.41, 2.3.1.85, 2.3.1.86
   CO(2) + 3-Oxohexanoyl-[acp] + holo-[acyl-carrier protein] <-> carboxyacetyl-[acyl-carrier protein] + Butyryl-[acp]  (intracellular)
   Genes: C270_06460

39. Malonyl-CoA:[acyl-carrier-protein] S-malonyltransferase (MNXR35619_i), EC 2.3.1.0, 2.3.1.39, 2.3.1.85, 2.3.1.86
   CoA + carboxyacetyl-[acyl-carrier protein] <-> malonyl-CoA(5-) + holo-[acyl-carrier protein]  (intracellular)
   Genes: C270_06470

40. Acetyl-CoA:carbon-dioxide ligase (ADP-forming) (MNXR358_i), EC 6.4.1.2
   H(+) + malonyl-CoA(5-) + ADP + phosphate <-> acetyl-CoA(4-) + ATP + bicarbonate  (intracellular)
   Genes: C270_06435 or C270_06440 or C270_06445 or C270_06455

41. Octanoyl-[acyl-carrier protein]:malonyl-CoA C-acyltransferase(decarboxylating, oxoacyl- and enoyl-reducing) (MNXR1847_i), EC 1.3.1.9, 2.3.1.86
   H(+) + NADH(2-) + trans-Oct-2-enoyl-[acp] <-> NAD(+) + octanoyl-[acyl-carrier protein]  (intracellular)
   Genes: C270_06475

42. R07765 (MNXR1839_i), EC 1.3.1.93
   H(+) + NADH(2-) + (2E)-Octadecenoyl-[acp] <-> Octadecanoyl-[acyl-carrier protein] + NAD(+)  (intracellular)
   Genes: C270_06475

Genes: C270_06475, C270_06450, C270_06495, C270_06460, C270_03785, C270_04250, C270_06465, C270_06485, C270_06870, C270_06470, C270_06435, C270_06440, C270_06445, C270_06455